C20 prostanoid biosynthesis in an organism or community that the file does not name
Subsystem of Mada106 (Talon-Jost/SynCom), a genome-scale metabolic model of an organism or community that the file does not name. It holds 4 reactions and 3 genes.

1. (5Z,13E)-(15S)-9alpha,11alpha,15-trihydroxyprosta-5,13-dienoate:NADP+ 11-oxidoreductase, EC 1.1.1.188
   NADP + PGF2a ⇌ H+ + NADPH + Prostaglandin D2  (cytosol)
   Genes: gnl_DSMZ_unitig_0_quiver_consensus_3145534_3146394
   KEGG R02684; MetaNetX MNXR107666

2. 11-epi-Prostaglandin F2alpha:NADP+ 11-oxidoreductase, EC 1.1.1.188
   NADP + 11-epi-PGF2a ⇌ H+ + NADPH + Prostaglandin D2  (cytosol)
   Genes: gnl_DSMZ_unitig_0_quiver_consensus_3145534_3146394
   KEGG R02799; MetaNetX MNXR107731

3. (5Z)-(15S)-11alpha-hydroxy-9,15-dioxoprostanoate:NAD+ delta13-oxidoreductase, EC 1.3.1.48
   H+ + NADH + (5Z,13E)-11alpha-Hydroxy-9,15-dioxoprost-13-enoate → NAD + (5Z)-(15S)-11alpha-Hydroxy-9,15-dioxoprostanoate  (cytosol)
   Genes: gnl_DSMZ_unitig_0_quiver_consensus_171106_170102 or gnl_DSMZ_unitig_0_quiver_consensus_497536_498543
   KEGG R04556; MetaNetX MNXR108964

4. (5Z)-(15S)-11alpha-hydroxy-9,15-dioxoprostanoate:NADP+ delta13-oxidoreductase, EC 1.3.1.48
   H+ + NADPH + (5Z,13E)-11alpha-Hydroxy-9,15-dioxoprost-13-enoate → NADP + (5Z)-(15S)-11alpha-Hydroxy-9,15-dioxoprostanoate  (cytosol)
   Genes: gnl_DSMZ_unitig_0_quiver_consensus_171106_170102 or gnl_DSMZ_unitig_0_quiver_consensus_497536_498543
   KEGG R04557; MetaNetX MNXR108965